Reactions with no subsystem in an organism or community that the file does not name
Subsystem of BIFADO (epalanques/MSBHH), a genome-scale metabolic model of an organism or community that the file does not name. It holds 2 reactions and 3 genes.

1. Na+/Propionate symporter (periplasm) (PPAt4pp)
   Sodium_Na [extraorganism] + Propionate (n-C3:0)_C3H5O2 [extraorganism] => Sodium_Na [cytosol] + Propionate (n-C3:0)_C3H5O2 [cytosol]
   Genes: BIFADO_00177

2. sodium proton antiporter (H:NA is 2) (periplasm) (NAt3_2pp)
   2 H+ [extraorganism] + Sodium_Na [cytosol] => 2 H+ [cytosol] + Sodium_Na [extraorganism]
   Genes: BIFADO_00910 and BIFADO_00306

Genes: BIFADO_00177, BIFADO_00910, BIFADO_00306